One subsystem of Model Exported from COBRA Toolbox (segrelab/Prochlorococcus_Model), a genome-scale metabolic model of Prochlorococcus marinus subsp. pastoris str. CCMP1986: 13 reactions and 17 genes.

1. ATP:D-glucose 6-phosphotransferase
   ATP + D-Glucose → ADP + D-Glucose 6-phosphate  (cytoplasm)
   Genes: COBRAProtein531 and COBRAProtein231

2. alpha-D-Glucose 1-phosphate 1,6-phosphomutase
   D-Glucose 1-phosphate ⇌ D-Glucose 6-phosphate  (cytoplasm)
   Genes: COBRAProtein22 and COBRAProtein112

3. beta-D-Glucose 6-phosphate ketol-isomerase
   D-Glucose 6-phosphate ⇌ D-Fructose 6-phosphate  (cytoplasm)
   Genes: COBRAProtein198 and COBRAProtein321

4. 2-phospho-D-glycerate hydro-lyase
   2-Phospho-D-glycerate ⇌ H2O + Phosphoenolpyruvate  (cytoplasm)
   Genes: COBRAProtein82

5. ATP:pyruvate 2-O-phosphotransferase
   ADP + Phosphoenolpyruvate → ATP + Pyruvate  (cytoplasm)
   Genes: COBRAProtein332

6. Acetaldehyde:NAD+ oxidoreductase
   H2O + NAD+ + Acetaldehyde → NADH + Acetate + H+  (cytoplasm)
   Genes: COBRAProtein138

7. Acetate:CoA ligase (AMP-forming)
   ATP + CoA + Acetate → Diphosphate + AMP + Acetyl_CoA  (cytoplasm)
   Genes: COBRAProtein245

8. beta-D-fructose-1,6-bisphosphate D-glyceraldehyde-3-phosphate-lyase
   D-Fructose 1_6-bisphosphate ⇌ Glycerone phosphate + D-Glyceraldehyde 3-phosphate  (cytoplasm)
   Genes: COBRAProtein281 and COBRAProtein290

9. D-glyceraldehyde-3-phosphate aldose-ketose-isomerase
   D-Glyceraldehyde 3-phosphate ⇌ Glycerone phosphate  (cytoplasm)
   Genes: COBRAProtein303

10. D-glyceraldehyde-3-phosphate:NAD+ oxidoreductase
   NAD+ + Orthophosphate + D-Glyceraldehyde 3-phosphate ⇌ NADH + H+ + 3-Phospho-D-glyceroyl phosphate  (cytoplasm)
   Genes: COBRAProtein7 and COBRAProtein267

11. ATP:3-phospho-D-glycerate 1-phosphotransferase
   ATP + 3-Phospho-D-glycerate ⇌ ADP + 3-Phospho-D-glyceroyl phosphate  (cytoplasm)
   Genes: COBRAProtein78

12. 2-Phospho-D-glycerate 2,3-phosphomutase
   2-Phospho-D-glycerate ⇌ 3-Phospho-D-glycerate  (cytoplasm)
   Genes: COBRAProtein468

13. beta-D-Fructose 1,6-bisphosphate 1-phosphohydrolase
   H2O + D-Fructose 1_6-bisphosphate → Orthophosphate + D-Fructose 6-phosphate  (cytoplasm)
   Genes: COBRAProtein281

Genes: COBRAProtein332, COBRAProtein245, COBRAProtein531, COBRAProtein231, COBRAProtein82, COBRAProtein138, COBRAProtein22, COBRAProtein112, COBRAProtein303, COBRAProtein7, COBRAProtein267, COBRAProtein281, COBRAProtein290, COBRAProtein78, COBRAProtein468, COBRAProtein198, COBRAProtein321

Subsystem: Glycolysis / Gluconeogenesis